De Novo Triacylglycerol Biosynthesis TG(18:0/18:4(6Z,9Z,12Z,15Z)/20:4(8Z,11Z,14Z,17Z)) (SMP0018763, PW019638)

Organism: Homo sapiens
Category: Metabolic

Reactions
1. NADH + Dihydroxyacetone phosphate + Hydrogen Ion => NAD + Glycerol 3-phosphate; enzyme: Glycerol-3-phosphate dehydrogenase [NAD(+)], cytoplasmic (GPD1)
2. Stearoyl-CoA + Glycerol 3-phosphate => Coenzyme A + LPA(18:0/0:0); enzyme: Glycerol-3-phosphate acyltransferase 1, mitochondrial (GPAM)
3. LPA(18:0/0:0) + Stearidonoyl-CoA => Coenzyme A + PA(18:0/18:4(6Z,9Z,12Z,15Z)); enzyme: 1-acyl-sn-glycerol-3-phosphate acyltransferase alpha (AGPAT1)
4. Water + PA(18:0/18:4(6Z,9Z,12Z,15Z)) => DG(18:0/18:4(6Z,9Z,12Z,15Z)/0:0) + Phosphate; enzyme: Phosphatidate phosphatase LPIN1 (LPIN1)
5. DG(18:0/18:4(6Z,9Z,12Z,15Z)/0:0) + Eicosatetraenoyl-CoA => Coenzyme A + TG(18:0/18:4(6Z,9Z,12Z,15Z)/20:4(8Z,11Z,14Z,17Z)); enzyme: Diacylglycerol O-acyltransferase 1 (DGAT1)

Linked pathways
Glycolysis via Dihydroxyacetone phosphate

Proteins
Glycerol-3-phosphate acyltransferase 1, mitochondrial (GPAM, Q9HCL2); Glycerol-3-phosphate dehydrogenase [NAD(+)], cytoplasmic (GPD1, P21695); 1-acyl-sn-glycerol-3-phosphate acyltransferase alpha (AGPAT1, Q99943); Diacylglycerol O-acyltransferase 1 (DGAT1, O75907); Phosphatidate phosphatase LPIN1 (LPIN1, Q14693)

Metabolites
Coenzyme A; DG(18:0/18:4(6Z,9Z,12Z,15Z)/0:0); Dihydroxyacetone phosphate; Eicosatetraenoyl-CoA; Glycerol 3-phosphate; Hydrogen Ion; LPA(18:0/0:0); NAD; NADH; PA(18:0/18:4(6Z,9Z,12Z,15Z)); Phosphate; Stearidonoyl-CoA; Stearoyl-CoA; TG(18:0/18:4(6Z,9Z,12Z,15Z)/20:4(8Z,11Z,14Z,17Z)); Water

Description
A triglyceride (TG, triacylglycerol, TAG, or triacylglyceride) is an ester derived from glycerol and three fatty acids. Triglycerides are the main constituents of body fat in humans and other animals, as well as vegetable fat. They are also present in the blood to enable the bidirectional transference of adipose fat and blood glucose from the liver, and are a major component of human skin oils. (Wikipedia) De novo biosynthesis of triglycerides is also known as the phosphatidic acid pathway, and it is mainly associated with the liver and adipose tissue. All membrane-localized enzymes are coloured dark green in the image. First, dihydroxyacetone phosphate (or glycerone phosphate) from glycolysis is used by the cytosolic enzyme glycerol-3-phosphate dehydrogenase [NAD(+)] to synthesize sn-glycerol 3-phosphate. Second, the mitochondrial outer membrane enzyme glycerol-3-phosphate acyltransferase esterifies an acyl-group to the sn-1 position of sn-glycerol 3-phosphate to form 1-acyl-sn-glycerol 3-phosphate (lysophosphatidic acid or LPA). The next three steps are localized to the endoplasmic reticulum membrane. The enzyme 1-acyl-sn-glycerol-3-phosphate acyltransferase converts LPA into phosphatidic acid (1,2-diacyl-sn-glycerol 3-phosphate) by esterifying an acyl-group to the sn-2 position of the glycerol backbone. Next, magnesium-dependent phosphatidate phosphatase catalyzes the conversion of phosphatidic acid into diacylglycerol. Last, the enzyme diacylglycerol O-acyltransferase synthesizes triacylglycerol from diacylglycerol and a fatty acyl-CoA.

References
PMID 18238778, PMID 21873652, PMID 16214399, PMID 8944226, PMID 24549054, PMID 7772607, PMID 14702039, PMID 17974005